KBase model GCF_000831485.1: Valine, leucine and isoleucine degradation
Organism: Streptococcus iniae
8 reactions and 3 genes.
The model file names no subsystems; reactions are grouped by the subsystem or pathway that their identifiers have in BiGG, VMH, KEGG or MetaCyc, so a group may be only a fragment of its pathway.

- NAD + 2-methyl-3-hydroxy-butyryl-CoA ⇌ NADH + H+ + 2-Methylacetoacetyl-CoA in the cytosol. (2S,3S)-3-hydroxy-2-methylbutanoyl-CoA:NAD+ oxidoreductase (EC 1.1.1.178, 1.1.1.35), encoded by fadB [SI82_RS03620]. KEGG R04203.
- Acetyl-CoA + Propionyl-CoA ⇌ CoA + 2-Methylacetoacetyl-CoA in the cytosol. acetyl-CoA:propanoyl-CoA 2-C-acetyltransferase (EC 2.3.1.16, 2.3.1.9), encoded by SI82_RS03625. KEGG R00927.
- 2-Oxoglutarate + L-Isoleucine ⇌ L-Glutamate + 3MOP in the cytosol. L-Isoleucine:2-oxoglutarate aminotransferase (EC 2.6.1.42), encoded by SI82_RS04390. KEGG R02199.
- 2-Oxoglutarate + L-Valine ⇌ L-Glutamate + 3-Methyl-2-oxobutanoate in the cytosol. L-Valine:2-oxoglutarate aminotransferase (EC 2.6.1.42, 2.6.1.6), encoded by SI82_RS04390. KEGG R01214.
- 2-Oxoglutarate + L-Leucine ⇌ L-Glutamate + 4MOP in the cytosol. L-Leucine:2-oxoglutarate aminotransferase (EC 2.6.1.42, 2.6.1.6, 2.6.1.67), encoded by SI82_RS04390. KEGG R01090.
- 2-methyl-3-hydroxy-butyryl-CoA ⇌ H2O + Tiglyl-CoA in the cytosol. (2S,3S)-3-Hydroxy-2-methylbutanoyl-CoA hydro-liase (EC 4.2.1.17), encoded by fadB [SI82_RS03620]. KEGG R04204.
- HMG-CoA → H2O + 3-Methylglutaconyl-CoA in the cytosol. (S)-3-Hydroxy-3-methylglutaryl-CoA hydro-lyase (trans-3-methylglutaconyl-CoA-forming) (EC 4.2.1.18), no gene assigned. KEGG R02085.
- ADP + Phosphate + H+ + 3-Methylglutaconyl-CoA → ATP + H2CO3 + Dimethylacryloyl-CoA in the cytosol. 3-Methylcrotonoyl-CoA:carbon-dioxide ligase (ADP-forming) (EC 6.4.1.4), no gene assigned. KEGG R04138.

Genes: fadB, SI82_RS04390, SI82_RS03625